Microbial metabolism in diverse environments - Fusarium keratoplasticum (part 2 of 2)
KEGG pathway fkr01120
Organism: Fusarium keratoplasticum (Eukaryotes > Fungi > Ascomycetes > Sordariomycetes)
Projected from a reference pathway through KEGG orthologs, so not all of it need apply to this organism.

[Further reactions]
- Isocitrate <=> Glyoxylate. Isocitrate <=> Succinate + Glyoxylate (R00479, EC 4.1.3.1). Catalysed by isocitrate/methylisocitrate lyase: NCS57_00727000, NCS57_00787500.
- Isocitrate <=> 2-Oxoglutarate. Isocitrate + NAD+ <=> 2-Oxoglutarate + CO2 + NADH + H+ (R00709, EC 1.1.1.41). Catalysed by isocitrate dehydrogenase (NAD+): NCS57_00215600, NCS57_00270000.
- 3-Phospho-D-glycerate <=> 3-Phosphonooxypyruvate. 3-Phospho-D-glycerate + NAD+ <=> 3-Phosphonooxypyruvate + NADH + H+ (R01513, EC 1.1.1.95). Catalysed by D-3-phosphoglycerate dehydrogenase / 2-oxoglutarate reductase: NCS57_00288500, NCS57_01111500.
- D-Fructose 6-phosphate <=> D-Erythrose 4-phosphate. D-Fructose 6-phosphate + Orthophosphate <=> Acetyl phosphate + D-Erythrose 4-phosphate + H2O (R00761, EC 4.1.2.22). Catalysed by xylulose-5-phosphate/fructose-6-phosphate phosphoketolase: NCS57_00557600, NCS57_00651600.
- D-Ribose 5-phosphate <=> 5-Phospho-alpha-D-ribose 1-diphosphate. ATP + D-Ribose 5-phosphate <=> AMP + 5-Phospho-alpha-D-ribose 1-diphosphate (R01049, EC 2.7.6.1). Catalysed by ribose-phosphate pyrophosphokinase: NCS57_00032100, NCS57_00295500, NCS57_00696900, NCS57_00838800.
- L-Pipecolate <=> (S)-2,3,4,5-Tetrahydropyridine-2-carboxylate. L-Pipecolate + Oxygen <=> (S)-2,3,4,5-Tetrahydropyridine-2-carboxylate + Hydrogen peroxide (R02204, EC 1.5.3.7). Catalysed by sarcosine oxidase / L-pipecolate oxidase: NCS57_00332200, NCS57_00343200, NCS57_00391000, NCS57_00477800, NCS57_00653300, NCS57_00676000, NCS57_00958600, NCS57_00993500, NCS57_01014600, NCS57_01254100, NCS57_01301600, NCS57_01320000, NCS57_01330100, NCS57_01456200, NCS57_01461600.
- Hydrogen sulfide + O-Acetyl-L-serine <=> Acetate + L-Cysteine. O-Acetyl-L-serine + Hydrogen sulfide <=> L-Cysteine + Acetate (R00897, EC 2.5.1.47). Catalysed by cysteine synthase: NCS57_00135300; O-acetylhomoserine/O-acetylserine sulfhydrylase: NCS57_00039700, NCS57_00498900, NCS57_00963000.
- L-Serine <=> 5,10-Methylenetetrahydromethanopterin. L-Serine + 5,6,7,8-Tetrahydromethanopterin <=> 5,10-Methylenetetrahydromethanopterin + Glycine + H2O (R09099, EC 2.1.2.1). Catalysed by glycine hydroxymethyltransferase: NCS57_00378800, NCS57_00561400, NCS57_00714800.
- 2-Phospho-D-glycerate <=> 3-Phospho-D-glycerate (R01518, EC 5.4.2.12). Catalysed by 2,3-bisphosphoglycerate-independent phosphoglycerate mutase: NCS57_00579100.
- alpha-D-Glucose 6-phosphate <=> beta-D-Fructose 6-phosphate (R02740, EC 5.3.1.9). Catalysed by glucose-6-phosphate isomerase: NCS57_01178000.
- Phenylacetic acid <=> 2-Hydroxyphenylacetate. Phenylacetic acid + [Reduced NADPH---hemoprotein reductase] + Oxygen <=> 2-Hydroxyphenylacetate + [Oxidized NADPH---hemoprotein reductase] + H2O (R05487, EC 1.14.14.54). Catalysed by phenylacetate 2-hydroxylase: NCS57_01399500, NCS57_01448200.
- Homogentisate <=> 4-Maleylacetoacetate. Homogentisate + Oxygen <=> 4-Maleylacetoacetate (R02519, EC 1.13.11.5). Catalysed by homogentisate 1,2-dioxygenase: NCS57_00218500, NCS57_00791300, NCS57_00908100, NCS57_01397600.
- 4-Maleylacetoacetate <=> 4-Fumarylacetoacetate (R03181, EC 5.2.1.2). Catalysed by maleylacetoacetate isomerase: NCS57_00473800.
- 2,5-Dihydroxybenzoate <=> Maleylpyruvate. 2,5-Dihydroxybenzoate + Oxygen <=> Maleylpyruvate (R02656, EC 1.13.11.4). Catalysed by gentisate 1,2-dioxygenase: NCS57_00923400, NCS57_01353100.
- 3-Fumarylpyruvate <=> Fumarate + Pyruvate. 3-Fumarylpyruvate + H2O <=> Fumarate + Pyruvate (R01085, EC 3.7.1.5). Catalysed by acylpyruvate hydrolase: NCS57_00587400.
- Benzoate <=> 4-Hydroxybenzoate. Benzoate + [Reduced NADPH---hemoprotein reductase] + Oxygen <=> 4-Hydroxybenzoate + [Oxidized NADPH---hemoprotein reductase] + H2O (R01295, EC 1.14.14.92). Catalysed by benzoate 4-monooxygenase: NCS57_00339800, NCS57_00470200, NCS57_01225100.
- 4-Hydroxybenzoate <=> Phenol. 4-Hydroxybenzoate <=> Phenol + CO2 (R01238, EC 4.1.1.61). Catalysed by flavin prenyltransferase: NCS57_00360400, NCS57_00826000, NCS57_01359100.
- Formate <=> CO2. Formate + NAD+ <=> H+ + CO2 + NADH (R00519, EC 1.17.1.9). Catalysed by formate dehydrogenase: NCS57_01147700.
- Formaldehyde <=> S-(Hydroxymethyl)glutathione. Glutathione + Formaldehyde <=> S-(Hydroxymethyl)glutathione (R06982, EC 4.4.1.22). Catalysed by S-(hydroxymethyl)glutathione synthase: NCS57_00704000.
- S-(Hydroxymethyl)glutathione <=> S-Formylglutathione. S-(Hydroxymethyl)glutathione + NAD+ <=> S-Formylglutathione + NADH + H+ (R06983, EC 1.1.1.284). Catalysed by S-(hydroxymethyl)glutathione dehydrogenase / alcohol dehydrogenase: NCS57_00739300.
- S-Formylglutathione <=> Formate. S-Formylglutathione + H2O <=> Formate + Glutathione (R00527, EC 3.1.2.12). Catalysed by S-formylglutathione hydrolase: NCS57_00634700.
- 5-Methyltetrahydrofolate <=> 5,10-Methylenetetrahydrofolate. 5-Methyltetrahydrofolate + NADP+ <=> 5,10-Methylenetetrahydrofolate + NADPH + H+ (R01224, EC 1.5.1.53). Catalysed by methylenetetrahydrofolate reductase (NADPH): NCS57_00269200, NCS57_01122500.
- D-Gluconic acid <=> 6-Phospho-D-gluconate. ATP + D-Gluconic acid <=> ADP + 6-Phospho-D-gluconate (R01737, EC 2.7.1.12). Catalysed by gluconokinase: NCS57_00081800.
- 2-Dehydro-3-deoxy-D-gluconate <=> (4S)-4,6-Dihydroxy-2,5-dioxohexanoate. 2-Dehydro-3-deoxy-D-gluconate + NAD+ <=> (4S)-4,6-Dihydroxy-2,5-dioxohexanoate + NADH + H+ (R01542, EC 1.1.1.127). Catalysed by 2-dehydro-3-deoxy-D-gluconate 5-dehydrogenase: NCS57_00448200, NCS57_01339400.
- L-Aspartate 4-semialdehyde <=> (2S,4S)-4-Hydroxy-2,3,4,5-tetrahydrodipicolinate. L-Aspartate 4-semialdehyde + Pyruvate <=> (2S,4S)-4-Hydroxy-2,3,4,5-tetrahydrodipicolinate + H2O (R10147, EC 4.3.3.7). Catalysed by 4-hydroxy-tetrahydrodipicolinate synthase: NCS57_01440500.
- Xanthine <=> Urate. Xanthine + NAD+ + H2O <=> Urate + NADH + H+ (R02103, EC 1.17.1.4). Catalysed by xanthine dehydrogenase/oxidase: NCS57_00025300, NCS57_00662900.
- Urate <=> 5-Hydroxyisourate. Urate + Oxygen + H2O <=> 5-Hydroxyisourate + Hydrogen peroxide (R02106, EC 1.7.3.3). Catalysed by urate oxidase: NCS57_00876000.
- 5-Hydroxyisourate <=> 5-Hydroxy-2-oxo-4-ureido-2,5-dihydro-1H-imidazole-5-carboxylate. 5-Hydroxyisourate + H2O <=> 5-Hydroxy-2-oxo-4-ureido-2,5-dihydro-1H-imidazole-5-carboxylate (R06601, EC 3.5.2.17). Catalysed by 5-hydroxyisourate hydrolase: NCS57_00726300.
- (S)-Allantoin <=> Allantoate. (S)-Allantoin + H2O <=> Allantoate (R02425, EC 3.5.2.5). Catalysed by allantoinase: NCS57_00686100.
- Allantoate <=> (S)-Ureidoglycolate + Urea. Allantoate + H2O <=> (S)-Ureidoglycolate + Urea (R02422, EC 3.5.3.4). Catalysed by allantoicase: NCS57_00573000.
- Urea <=> Cyanamide. Urea <=> Cyanamide + H2O (R00778, EC 4.2.1.69). Catalysed by cyanamide hydratase: NCS57_01291500, NCS57_01363100.
- Urea <=> HCO3- + Ammonia. Urea + 2 H2O <=> HCO3- + 2 Ammonia (R13420, EC 3.5.1.5). Catalysed by urease: NCS57_00149800, NCS57_01484700.
- Ammonia <=> L-Glutamine. ATP + L-Glutamate + Ammonia <=> ADP + Orthophosphate + L-Glutamine (R00253, EC 6.3.1.2). Catalysed by glutamine synthetase: NCS57_00458500, NCS57_00724500, NCS57_00787300.
- 1,3,7-Trimethyluric acid <=> 3,6,8-Trimethylallantoin. 1,3,7-Trimethyluric acid + Oxygen + 2 H2O <=> 3,6,8-Trimethylallantoin + CO2 + Hydrogen peroxide (R07981, EC 1.7.3.3). Catalysed by urate oxidase: NCS57_00876000.
- Acrylic acid <=> Acrylamide. Acrylic acid + Ammonia <=> Acrylamide + H2O (R05551, EC 3.5.1.4). Catalysed by amidase: NCS57_00170000, NCS57_00191400, NCS57_00196800, NCS57_00219500, NCS57_00326900, NCS57_00353400, NCS57_00453600, NCS57_00802700, NCS57_00920900, NCS57_00983300, NCS57_01002600, NCS57_01085300, NCS57_01223200, NCS57_01238000, NCS57_01308700, NCS57_01449300, NCS57_01459300.
- Sulfate <=> Adenylyl sulfate. ADP + Sulfate <=> Orthophosphate + Adenylyl sulfate (R00530, EC 2.7.7.5). Catalysed by sulfate adenylyltransferase (ADP) / ATP adenylyltransferase: NCS57_00644400.
- 3'-Phosphoadenylyl sulfate <=> Adenylyl sulfate. 3'-Phosphoadenylyl sulfate + H2O <=> Adenylyl sulfate + Orthophosphate (R00508, EC 3.1.3.7). Catalysed by 3'(2'), 5'-bisphosphate nucleotidase: NCS57_00009600, NCS57_00293300, NCS57_00592600, NCS57_01452500.
- Sulfite <=> Sulfate. Sulfite + Oxygen + H2O <=> Sulfate + Hydrogen peroxide (R00533, EC 1.8.3.1). Catalysed by sulfite oxidase: NCS57_00200200, NCS57_01107300.
- O-Succinyl-L-homoserine + Hydrogen sulfide <=> L-Homocysteine + Succinate (R01288, EC 2.5.1.48). Catalysed by cystathionine gamma-synthase: NCS57_00098800, NCS57_00443500, NCS57_00471700, NCS57_00548600.
- Hydrogen sulfide <=> S-Sulfanylglutathione. Hydrogen sulfide + Glutathione + Quinone <=> S-Sulfanylglutathione + Hydroquinone (R11929, EC 1.8.5.8). Catalysed by eukaryotic sulfide quinone oxidoreductase: NCS57_01413700.
- Methanol <=> Formaldehyde. Methanol + Oxygen <=> Formaldehyde + Hydrogen peroxide (R00608, EC 1.1.3.13). Catalysed by alcohol oxidase: NCS57_00463700, NCS57_00951900, NCS57_01103700, NCS57_01191300.
- Nitric oxide <=> Nitrous oxide. 2 Nitric oxide + NADH + H+ <=> Nitrous oxide + NAD+ + H2O (R02492, EC 1.7.1.14). Catalysed by fungal nitric oxide reductase: NCS57_00805400, NCS57_01306900.
- Nitric oxide <=> Nitrous oxide. 2 Nitric oxide + NADPH + H+ <=> Nitrous oxide + NADP+ + H2O (R09446, EC 1.7.1.14). Catalysed by fungal nitric oxide reductase: NCS57_00805400, NCS57_01306900.
- Nitric oxide <=> Nitrous oxide. Nitric oxide + Azide <=> Nitrous oxide + Nitrogen (R09808, EC 1.7.1.14). Catalysed by fungal nitric oxide reductase: NCS57_00805400, NCS57_01306900.
- Nitric oxide <=> Nitrous oxide. Nitric oxide + Ammonia <=> Nitrous oxide + H2O (R09809, EC 1.7.1.14). Catalysed by fungal nitric oxide reductase: NCS57_00805400, NCS57_01306900.
- Thiosulfate <=> Sulfite. Thiosulfate + Cyanide ion <=> Sulfite + Thiocyanate (R01931, EC 2.8.1.1). Catalysed by thiosulfate/3-mercaptopyruvate sulfurtransferase: NCS57_00032900.
- D-Glucose 1-phosphate <=> UDP-glucose. UTP + D-Glucose 1-phosphate <=> Diphosphate + UDP-glucose (R00289, EC 2.7.7.9). Catalysed by UTP--glucose-1-phosphate uridylyltransferase: NCS57_00097000.
- UDP-glucose <=> UDP-glucuronate. UDP-glucose + H2O + 2 NAD+ <=> UDP-glucuronate + 2 NADH + 2 H+ (R00286, EC 1.1.1.22). Catalysed by UDPglucose 6-dehydrogenase: NCS57_00842200.
- O-Phospho-L-serine <=> L-Serine. O-Phospho-L-serine + H2O <=> L-Serine + Orthophosphate (R00582, EC 3.1.3.3). Catalysed by phosphoserine phosphatase: NCS57_00420100.
- (R)-Lactate <=> Pyruvate. (R)-Lactate + NAD+ <=> Pyruvate + NADH + H+ (R00704, EC 1.1.1.28). Catalysed by D-lactate dehydrogenase: NCS57_00222700.
- Ethanol <=> Acetaldehyde. Ethanol + NADP+ <=> Acetaldehyde + NADPH + H+ (R00746, EC 1.1.1.2). Catalysed by alcohol dehydrogenase (NADP+): NCS57_00010900, NCS57_00469300, NCS57_00470700, NCS57_00642900, NCS57_01086900.
- Ethanol <=> Acetaldehyde. Ethanol + NAD+ <=> Acetaldehyde + NADH + H+ (R00754, EC 1.1.1.1). Catalysed by S-(hydroxymethyl)glutathione dehydrogenase / alcohol dehydrogenase: NCS57_00739300; alcohol dehydrogenase, propanol-preferring: NCS57_00043400, NCS57_00195700, NCS57_00203200, NCS57_00339700, NCS57_00659200, NCS57_00695200, NCS57_00912000, NCS57_00919100, NCS57_00954100, NCS57_01092000, NCS57_01283200, NCS57_01485400.
- D-Fructose <=> D-Fructose 1-phosphate. ATP + D-Fructose <=> ADP + D-Fructose 1-phosphate (R00866, EC 2.7.1.3). Catalysed by ketohexokinase: NCS57_01125200.
- D-Fructose 1-phosphate <=> Glycerone phosphate. D-Fructose 1-phosphate <=> Glycerone phosphate + D-Glyceraldehyde (R02568, EC 4.1.2.13). Catalysed by fructose-bisphosphate aldolase, class II: NCS57_00469900, NCS57_00833500, NCS57_01204500, NCS57_01258200, NCS57_01390900.
- alpha-D-Glucose <=> beta-D-Glucose (R01602, EC 5.1.3.3). Catalysed by aldose 1-epimerase: NCS57_00579700.
- D-Glucono-1,5-lactone <=> D-Gluconic acid. D-Glucono-1,5-lactone + H2O <=> D-Gluconic acid (R01519, EC 3.1.1.17). Catalysed by gluconolactonase: NCS57_00470000, NCS57_00945400, NCS57_01376200.
- beta-D-Glucose <=> beta-D-Glucose 6-phosphate. ATP + beta-D-Glucose <=> ADP + beta-D-Glucose 6-phosphate (R01600, EC 2.7.1.1). Catalysed by hexokinase: NCS57_00099100, NCS57_00393900, NCS57_00399900.
- alpha-D-Glucose <=> alpha-D-Glucose 6-phosphate. ATP + alpha-D-Glucose <=> ADP + alpha-D-Glucose 6-phosphate (R01786, EC 2.7.1.1). Catalysed by hexokinase: NCS57_00099100, NCS57_00393900, NCS57_00399900.
- D-Glucose 1-phosphate <=> alpha-D-Glucose 6-phosphate (R00959, EC 5.4.2.2). Catalysed by phosphoglucomutase: NCS57_00110700.
- myo-Inositol <=> 2,4,6/3,5-Pentahydroxycyclohexanone. myo-Inositol + NAD+ <=> 2,4,6/3,5-Pentahydroxycyclohexanone + NADH + H+ (R01183, EC 1.1.1.18). Catalysed by myo-inositol 2-dehydrogenase / D-chiro-inositol 1-dehydrogenase: NCS57_00342100, NCS57_00392700, NCS57_00741800, NCS57_01279000, NCS57_01281100, NCS57_01311400.
- Benzoyl phosphate <=> Benzoate. Benzoyl phosphate + H2O <=> Benzoate + Orthophosphate (R01421, EC 3.6.1.7). Catalysed by acylphosphatase: NCS57_00104300.
- Pyridoxine <=> Pyridoxal. Pyridoxine + NADP+ <=> Pyridoxal + NADPH + H+ (R01708, EC 1.1.1.65). Catalysed by pyridoxine 4-dehydrogenase: NCS57_00106100, NCS57_00600900.
- Pyridoxamine <=> Pyridoxal. Pyridoxamine + H2O + Oxygen <=> Pyridoxal + Ammonia + Hydrogen peroxide (R01710, EC 1.4.3.5). Catalysed by pyridoxamine 5'-phosphate oxidase: NCS57_00277300.
- Pyridoxine <=> Pyridoxal. Pyridoxine + Oxygen <=> Pyridoxal + Hydrogen peroxide (R01711, EC 1.4.3.5). Catalysed by pyridoxamine 5'-phosphate oxidase: NCS57_00277300.
- L-Homoserine <=> O-Phospho-L-homoserine. ATP + L-Homoserine <=> ADP + O-Phospho-L-homoserine (R01771, EC 2.7.1.39). Catalysed by homoserine kinase: NCS57_00756900.
- O-Phospho-L-homoserine <=> L-Threonine. O-Phospho-L-homoserine + H2O <=> L-Threonine + Orthophosphate (R01466, EC 4.2.3.1). Catalysed by threonine synthase: NCS57_00212600.
- L-Threonine <=> Glycine. L-Threonine <=> Glycine + Acetaldehyde (R00751, EC 4.1.2.48). Catalysed by threonine aldolase: NCS57_00343000, NCS57_00806700, NCS57_00812500, NCS57_01020900.
- L-Homoserine <=> L-Aspartate 4-semialdehyde. L-Homoserine + NAD+ <=> L-Aspartate 4-semialdehyde + NADH + H+ (R01773, EC 1.1.1.3). Catalysed by homoserine dehydrogenase: NCS57_00297100, NCS57_01214200.
- L-Homoserine <=> L-Aspartate 4-semialdehyde. L-Homoserine + NADP+ <=> L-Aspartate 4-semialdehyde + NADPH + H+ (R01775, EC 1.1.1.3). Catalysed by homoserine dehydrogenase: NCS57_00297100, NCS57_01214200.
- L-Homoserine <=> O-Succinyl-L-homoserine. Succinyl-CoA + L-Homoserine <=> CoA + O-Succinyl-L-homoserine (R01777, EC 2.3.1.46). Catalysed by homoserine O-acetyltransferase/O-succinyltransferase: NCS57_00963300, NCS57_01017400.
- Pectin <=> Pectate. Pectin + n H2O <=> n Methanol + Pectate (R02362, EC 3.1.1.11). Catalysed by pectinesterase: NCS57_00917100, NCS57_01318000.
- Pectate <=> Digalacturonate. Pectate + H2O <=> Digalacturonate + Pectate (R02360, EC 3.2.1.15). Catalysed by polygalacturonase: NCS57_00671500, NCS57_01428300.
- Digalacturonate <=> D-Galacturonate. Digalacturonate + H2O <=> 2 D-Galacturonate (R07413, EC 3.2.1.67). Catalysed by galacturan 1,4-alpha-galacturonidase: NCS57_00917200, NCS57_01103500, NCS57_01310700, NCS57_01373000.
- Pectate <=> 4-(4-Deoxy-alpha-D-gluc-4-enuronosyl)-D-galacturonate. Pectate <=> 4-(4-Deoxy-alpha-D-gluc-4-enuronosyl)-D-galacturonate + Pectate (R02361, EC 4.2.2.2). Catalysed by pectate lyase: NCS57_00340200, NCS57_01065900, NCS57_01347900, NCS57_01440100; pectate lyase: NCS57_00340300, NCS57_00483700, NCS57_00485800, NCS57_00719600, NCS57_00917700, NCS57_00953600, NCS57_01124500, NCS57_01349500, NCS57_01375000.
- (S)-Lactate <=> Pyruvate. (S)-Lactate + NAD+ <=> Pyruvate + NADH + H+ (R00703, EC 1.1.1.27). Catalysed by L-lactate dehydrogenase: NCS57_00531200, NCS57_01297600.
- L-Rhamnofuranose <=> L-Rhamnono-1,4-lactone. L-Rhamnofuranose + NAD+ <=> L-Rhamnono-1,4-lactone + NADH + H+ (R03942, EC 1.1.1.173). Catalysed by L-rhamnose 1-dehydrogenase: NCS57_00469700, NCS57_00715800.
- L-Rhamnono-1,4-lactone <=> L-Rhamnonate. L-Rhamnono-1,4-lactone + H2O <=> L-Rhamnonate (R03772, EC 3.1.1.65). Catalysed by L-rhamnono-1,4-lactonase: NCS57_00747400.
- L-Rhamnonate <=> 2-Dehydro-3-deoxy-L-rhamnonate. L-Rhamnonate <=> 2-Dehydro-3-deoxy-L-rhamnonate + H2O (R03774, EC 4.2.1.90). Catalysed by L-rhamnonate dehydratase: NCS57_00715900.
- 2-Dehydro-3-deoxy-L-rhamnonate <=> (S)-Lactaldehyde. 2-Dehydro-3-deoxy-L-rhamnonate <=> (S)-Lactaldehyde + Pyruvate (R02261, EC 4.1.2.53). Catalysed by 2-keto-3-deoxy-L-rhamnonate aldolase: NCS57_00757000.
- 3-Hydroxyphenylacetate <=> Homogentisate. 3-Hydroxyphenylacetate + Oxygen + NADPH + H+ <=> Homogentisate + NADP+ + H2O (R02517, EC 1.14.13.63). Catalysed by 3-hydroxyphenylacetate 6-hydroxylase: NCS57_01363400, NCS57_01398000.
- Cyclohexanone <=> epsilon-Caprolactone. Cyclohexanone + Oxygen + NADPH + H+ <=> epsilon-Caprolactone + NADP+ + H2O (R02231, EC 1.14.13.22). Catalysed by cyclohexanone monooxygenase: NCS57_00517800.
- epsilon-Caprolactone <=> 6-Hydroxyhexanoic acid. epsilon-Caprolactone + H2O <=> 6-Hydroxyhexanoic acid (R03751, EC 3.1.1.17). Catalysed by gluconolactonase: NCS57_00470000, NCS57_00945400, NCS57_01376200.
- 6-Hydroxyhexanoic acid <=> Adipate semialdehyde. 6-Hydroxyhexanoic acid + NADP+ <=> Adipate semialdehyde + NADPH + H+ (R05231, EC 1.1.1.2). Catalysed by alcohol dehydrogenase (NADP+): NCS57_00010900, NCS57_00469300, NCS57_00470700, NCS57_00642900, NCS57_01086900.
- 2-Hydroxycyclohexan-1-one <=> 1-Oxa-2-oxo-3-hydroxycycloheptane. NADPH + 2-Hydroxycyclohexan-1-one + H+ + Oxygen <=> NADP+ + 1-Oxa-2-oxo-3-hydroxycycloheptane + H2O (R06622, EC 1.14.13.22). Catalysed by cyclohexanone monooxygenase: NCS57_00517800.
- D-Allose 6-phosphate <=> D-Allulose 6-phosphate (R09030, EC 5.3.1.6). Catalysed by ribose 5-phosphate isomerase B: NCS57_00906000.
- 3-Hydroxy-3-(4-methylpent-3-en-1-yl)glutaryl-CoA <=> 7-Methyl-3-oxo-6-octenoyl-CoA. 3-Hydroxy-3-(4-methylpent-3-en-1-yl)glutaryl-CoA <=> 7-Methyl-3-oxo-6-octenoyl-CoA + Acetate (R08090, EC 4.1.3.4). Catalysed by hydroxymethylglutaryl-CoA lyase: NCS57_00126400, NCS57_00312600.
- 3-Hydroxy-5-methylhex-4-enoyl-CoA <=> 5-Methyl-3-oxo-4-hexenoyl-CoA. 3-Hydroxy-5-methylhex-4-enoyl-CoA + NAD+ <=> 5-Methyl-3-oxo-4-hexenoyl-CoA + NADH + H+ (R08094, EC 1.1.1.35). Catalysed by 3-hydroxyacyl-CoA dehydrogenase: NCS57_01257600.
- O-Phospho-L-serine <=> 3-Phosphonooxypyruvate. O-Phospho-L-serine + 2-Oxoglutarate <=> 3-Phosphonooxypyruvate + L-Glutamate (R04173, EC 2.6.1.52). Catalysed by phosphoserine aminotransferase: NCS57_01161300.
- Parathion <=> Paraoxon. Parathion + [Reduced NADPH---hemoprotein reductase] + Oxygen <=> Paraoxon + [Oxidized NADPH---hemoprotein reductase] + Sulfur + H2O (R05259, EC 1.14.14.1). Catalysed by cytochrome P450 / NADPH-cytochrome P450 reductase: NCS57_00481300, NCS57_00527800, NCS57_01238200.
- Chloroacetaldehyde <=> Chloroacetic acid. Chloroacetaldehyde + NAD+ + H2O <=> Chloroacetic acid + NADH + H+ (R05286, EC 1.2.1.3). Catalysed by aldehyde dehydrogenase (NAD+): NCS57_00129000, NCS57_00164600, NCS57_00360000, NCS57_00517000, NCS57_00517700, NCS57_00669600, NCS57_00758600, NCS57_00793400, NCS57_00806100, NCS57_00829700, NCS57_00848600, NCS57_00907400, NCS57_01068000, NCS57_01223600, NCS57_01254900, NCS57_01430900, NCS57_01467000, NCS57_01488100.
- trans-3-Chloro-2-propene-1-ol <=> trans-3-Chloroallyl aldehyde. trans-3-Chloro-2-propene-1-ol + NAD+ <=> trans-3-Chloroallyl aldehyde + NADH + H+ (R05233, EC 1.1.1.1). Catalysed by S-(hydroxymethyl)glutathione dehydrogenase / alcohol dehydrogenase: NCS57_00739300; alcohol dehydrogenase, propanol-preferring: NCS57_00043400, NCS57_00195700, NCS57_00203200, NCS57_00339700, NCS57_00659200, NCS57_00695200, NCS57_00912000, NCS57_00919100, NCS57_00954100, NCS57_01092000, NCS57_01283200, NCS57_01485400.
- trans-3-Chloroallyl aldehyde <=> trans-3-Chloroacrylic acid. trans-3-Chloroallyl aldehyde + H2O <=> trans-3-Chloroacrylic acid + 2 H+ (R05237, EC 1.2.1.3). Catalysed by aldehyde dehydrogenase (NAD+): NCS57_00129000, NCS57_00164600, NCS57_00360000, NCS57_00517000, NCS57_00517700, NCS57_00669600, NCS57_00758600, NCS57_00793400, NCS57_00806100, NCS57_00829700, NCS57_00848600, NCS57_00907400, NCS57_01068000, NCS57_01223600, NCS57_01254900, NCS57_01430900, NCS57_01467000, NCS57_01488100.
- cis-3-Chloro-2-propene-1-ol <=> cis-3-Chloroallyl aldehyde. cis-3-Chloro-2-propene-1-ol + NAD+ <=> cis-3-Chloroallyl aldehyde + NADH + H+ (R05234, EC 1.1.1.1). Catalysed by S-(hydroxymethyl)glutathione dehydrogenase / alcohol dehydrogenase: NCS57_00739300; alcohol dehydrogenase, propanol-preferring: NCS57_00043400, NCS57_00195700, NCS57_00203200, NCS57_00339700, NCS57_00659200, NCS57_00695200, NCS57_00912000, NCS57_00919100, NCS57_00954100, NCS57_01092000, NCS57_01283200, NCS57_01485400.
- cis-3-Chloroallyl aldehyde <=> cis-3-Chloroacrylic acid. cis-3-Chloroallyl aldehyde + H2O <=> cis-3-Chloroacrylic acid + 2 H+ (R05238, EC 1.2.1.3). Catalysed by aldehyde dehydrogenase (NAD+): NCS57_00129000, NCS57_00164600, NCS57_00360000, NCS57_00517000, NCS57_00517700, NCS57_00669600, NCS57_00758600, NCS57_00793400, NCS57_00806100, NCS57_00829700, NCS57_00848600, NCS57_00907400, NCS57_01068000, NCS57_01223600, NCS57_01254900, NCS57_01430900, NCS57_01467000, NCS57_01488100.
- Urea-1-carboxylate <=> CO2. Urea-1-carboxylate + H2O <=> 2 CO2 + 2 Ammonia (R00005, EC 3.5.1.54). Catalysed by urea carboxylase / allophanate hydrolase: NCS57_00688700.
- 1-Hydroxymethylnaphthalene <=> 1-Naphthaldehyde. 1-Hydroxymethylnaphthalene + NAD+ <=> 1-Naphthaldehyde + NADH + H+ (R06917, EC 1.1.1.1). Catalysed by S-(hydroxymethyl)glutathione dehydrogenase / alcohol dehydrogenase: NCS57_00739300; alcohol dehydrogenase, propanol-preferring: NCS57_00043400, NCS57_00195700, NCS57_00203200, NCS57_00339700, NCS57_00659200, NCS57_00695200, NCS57_00912000, NCS57_00919100, NCS57_00954100, NCS57_01092000, NCS57_01283200, NCS57_01485400.
- (2-Naphthyl)methanol <=> 2-Naphthaldehyde. (2-Naphthyl)methanol + NAD+ <=> 2-Naphthaldehyde + NADH + H+ (R06927, EC 1.1.1.1). Catalysed by S-(hydroxymethyl)glutathione dehydrogenase / alcohol dehydrogenase: NCS57_00739300; alcohol dehydrogenase, propanol-preferring: NCS57_00043400, NCS57_00195700, NCS57_00203200, NCS57_00339700, NCS57_00659200, NCS57_00695200, NCS57_00912000, NCS57_00919100, NCS57_00954100, NCS57_01092000, NCS57_01283200, NCS57_01485400.
- 2-Phenylacetamide <=> Phenylacetic acid. 2-Phenylacetamide + H2O <=> Phenylacetic acid + Ammonia (R02540, EC 3.5.1.4). Catalysed by amidase: NCS57_00170000, NCS57_00191400, NCS57_00196800, NCS57_00219500, NCS57_00326900, NCS57_00353400, NCS57_00453600, NCS57_00802700, NCS57_00920900, NCS57_00983300, NCS57_01002600, NCS57_01085300, NCS57_01223200, NCS57_01238000, NCS57_01308700, NCS57_01449300, NCS57_01459300.
- Phenylacetonitrile <=> Phenylacetic acid. Phenylacetonitrile + 2 H2O <=> Phenylacetic acid + Ammonia (R07855, EC 3.5.5.1). Catalysed by nitrilase: NCS57_00001000, NCS57_00013500, NCS57_00457000, NCS57_00704200, NCS57_00763700, NCS57_00793700, NCS57_00963200, NCS57_01290500.
- Benzonitrile <=> Benzoate. Benzonitrile + 2 H2O <=> Benzoate + Ammonia (R05591, EC 3.5.5.1). Catalysed by nitrilase: NCS57_00001000, NCS57_00013500, NCS57_00457000, NCS57_00704200, NCS57_00763700, NCS57_00793700, NCS57_00963200, NCS57_01290500.
- Benzamide <=> Benzoate. Benzamide + H2O <=> Benzoate + Ammonia (R05590, EC 3.5.1.4). Catalysed by amidase: NCS57_00170000, NCS57_00191400, NCS57_00196800, NCS57_00219500, NCS57_00326900, NCS57_00353400, NCS57_00453600, NCS57_00802700, NCS57_00920900, NCS57_00983300, NCS57_01002600, NCS57_01085300, NCS57_01223200, NCS57_01238000, NCS57_01308700, NCS57_01449300, NCS57_01459300.
- (R)-Lactate <=> Methylglyoxal. (R)-Lactate <=> Methylglyoxal + H2O (R09796, EC 4.2.1.130). Catalysed by D-lactate dehydratase: NCS57_00967000.
- 1D-chiro-Inositol <=> 1-Keto-D-chiro-inositol. 1D-chiro-Inositol + NAD+ <=> 1-Keto-D-chiro-inositol + NADH + H+ (R09951, EC 1.1.1.369). Catalysed by myo-inositol 2-dehydrogenase / D-chiro-inositol 1-dehydrogenase: NCS57_00342100, NCS57_00392700, NCS57_00741800, NCS57_01279000, NCS57_01281100, NCS57_01311400.
- L-Rhamnose <=> L-Rhamnono-1,4-lactone. L-Rhamnose + NADP+ <=> L-Rhamnono-1,4-lactone + NADPH + H+ (R10788, EC 1.1.1.377, 1.1.1.378). Catalysed by L-rhamnose 1-dehydrogenase: NCS57_00469700, NCS57_00715800.
- L-Rhamnose <=> L-Rhamnono-1,4-lactone. L-Rhamnose + NAD+ <=> L-Rhamnono-1,4-lactone + NADH + H+ (R10995, EC 1.1.1.378). Catalysed by L-rhamnose 1-dehydrogenase: NCS57_00469700, NCS57_00715800.
- Guanidine <=> Carboxyguanidine. ATP + Guanidine + HCO3- <=> ADP + Orthophosphate + Carboxyguanidine (R13626, EC 6.3.4.26). Catalysed by urea/guanidine carboxylase: NCS57_00909300.

[Other genes on the map]
- NCS57_01127600: hypothetical protein [K01796; EC 5.1.99.4]

[Modules complete in this genome]
- Formaldehyde assimilation, xylulose monophosphate pathway (M00344)
- Pentose phosphate pathway (Pentose phosphate cycle) (M00004)
- Pentose phosphate pathway, oxidative phase, glucose-6P => ribulose-5P (M00006)
- Pentose phosphate pathway, non-oxidative phase, fructose-6P => ribose-5P (M00007)
- Assimilatory sulfate reduction, sulfate => H2S (M00176)
- Galacturonate degradation, fungi, galacturonate => glycerol (M00630)
- Assimilatory nitrate reduction, nitrate => ammonia (M00531)
